One subsystem of Oleispira_sp_MAG_01_testmultiplegenomes (TheMEMOLab/SalmonMicrobialGenomeAtlas_SMGA), a genome-scale metabolic model of an organism or community that the file does not name: 3 reactions and 2 genes.

reaction | equation | compartment | EC | gene rule | PMID
6, 7-Dihydropteridine Reductase | 6,7-dihydrobiopterin + proton + Nicotinamide adenine dinucleotide - reduced -> Nicotinamide adenine dinucleotide + 5,6,7,8-tetrahydrobiopterin | cytosol | 1.5.1.34 | Oleispira_sp._MAG_01__testmultiplegenomes.RAST.CDS.3186 | -
GTP Cyclohydrolase I | GTP + Water -> 7,8-dihydroneopterin 3-triphosphate(4-) + Formate + proton | cytosol | 3.5.4.16 | Oleispira_sp._MAG_01__testmultiplegenomes.RAST.CDS.2366 | -
NADPH:6, 7-Dihydropteridine Oxidoreductase Ec:1.5.1.34 | 6,7-dihydrobiopterin + proton + Nicotinamide adenine dinucleotide phosphate - reduced -> Nicotinamide adenine dinucleotide phosphate + 5,6,7,8-tetrahydrobiopterin | cytosol | - | Oleispira_sp._MAG_01__testmultiplegenomes.RAST.CDS.3186 | -

Genes: Oleispira_sp._MAG_01__testmultiplegenomes.RAST.CDS.3186, Oleispira_sp._MAG_01__testmultiplegenomes.RAST.CDS.2366

Subsystem: Tetrahydrobiopterin metabolism